Generated by homology with MetaCyc database (JunGeng/Microbiota-D3): L-citrulline biosynthesis
Organism: Blautia hansenii DSM 20583
5 reactions and 5 genes.

- L-glutamine + H2O => ammonium + L-glutamate in the system. glutaminase;glutaminase B (EC 3.5.1.38, 3.5.1.2), encoded by glsA [WP_004222609.1].
- ATP + L-glutamate => ADP + gamma-L-glutamyl 5-phosphate in the system. glutamate 5-kinase;gamma-glutamyl kinase (EC 2.7.2.11), encoded by proB [WP_004221816.1] or CGC63_RS03270 [WP_009247078.1].
- gamma-L-glutamyl 5-phosphate + NADPH + H+ => L-glutamate-5-semialdehyde + NADP+ + phosphate in the system. glutamate-5-semialdehyde dehydrogenase;gamma-glutamyl phosphate reductase (EC 1.2.1.41), encoded by CGC63_RS03270 [WP_009247078.1].
- 2-oxoglutarate + L-ornithine <=> L-glutamate + L-glutamate-5-semialdehyde in the system. ornithine aminotransferase;ornithine delta-transaminase;ornithine delta-aminotransferase;ornithine-delta-aminotransferase (EC 2.6.1.13), encoded by CGC63_RS10815 [WP_003019851.1].
- carbamoyl phosphate + L-ornithine <=> L-citrulline + H+ + phosphate in the system. L-ornithine carbamoyltransferase;ornithine carbamoyltransferase, catabolic (EC 2.1.3.3), encoded by argF [WP_003022096.1].